Metabolic pathways - Cytobacillus firmus (part 8 of 9)
KEGG pathway cfir01100
Organism: Cytobacillus firmus (Prokaryotes > Bacteria > Bacilli > Cytobacillus)
The steps and any description are KEGG's general ones. This genome's genes are matched to them by orthology.

[Further reactions]
* Nicotinate D-ribonucleotide <=> Nicotinate D-ribonucleoside. Nicotinate D-ribonucleotide + H2O <=> Nicotinate D-ribonucleoside + Orthophosphate (R03346, EC 3.1.3.5). Catalysed by 5'-nucleotidase: NAF01_02685; 2',3'-cyclic-nucleotide 2'-phosphodiesterase / 3'-nucleotidase / 5'-nucleotidase: NAF01_04870, NAF01_22975.
* Nicotinate D-ribonucleoside <=> Nicotinate. Nicotinate D-ribonucleoside + Orthophosphate <=> Nicotinate + alpha-D-Ribose 1-phosphate + H+ (R02295, EC 2.4.2.1). Catalysed by purine-nucleoside phosphorylase: NAF01_17940; purine-nucleoside phosphorylase: deoD.
* NAD+ <=> NADP+. ATP + NAD+ <=> ADP + NADP+ (R00104, EC 2.7.1.23). Catalysed by NAD+ kinase: NAF01_07325, NAF01_20110.
* NAD+ <=> Nicotinamide. NAD+ + Histone N6-acetyl-L-lysine + H2O <=> Nicotinamide + Histone-L-lysine + O-Acetyl-ADP-ribose + H+ (R10633, EC 2.3.1.286). Catalysed by NAD-dependent protein deacetylase/lipoamidase: NAF01_07690.
* NAD+ <=> Nicotinamide. NAD+ + Protein N6-acetyl-L-lysine + H2O <=> Nicotinamide + Protein lysine + O-Acetyl-ADP-ribose + H+ (R10634, EC 2.3.1.286). Catalysed by NAD-dependent protein deacetylase/lipoamidase: NAF01_07690.
* dGDP <=> dGTP. dGTP + Pyruvate <=> dGDP + Phosphoenolpyruvate (R01858, EC 2.7.1.40). Catalysed by pyruvate kinase: pyk.
* dGDP <=> dGMP. ATP + dGMP <=> ADP + dGDP (R02090, EC 2.7.4.8). Catalysed by guanylate kinase: gmk.
* dCDP <=> dCMP. ATP + dCMP <=> ADP + dCDP (R01665, EC 2.7.4.25). Catalysed by CMP/dCMP kinase: cmk.
* 4-Methyl-2-oxopentanoate <=> L-Leucine. L-Leucine + H2O + NAD+ <=> 4-Methyl-2-oxopentanoate + Ammonia + NADH + H+ (R01088, EC 1.4.1.9). Catalysed by leucine dehydrogenase: bcd.
* Links Enzyme N6-(lipoyl)lysine + 4-Methyl-2-oxopentanoate and [Dihydrolipoyllysine-residue (2-methylpropanoyl)transferase] S-(3-methylbutanoyl)dihydrolipoyllysine. 4-Methyl-2-oxopentanoate + Enzyme N6-(lipoyl)lysine <=> [Dihydrolipoyllysine-residue (2-methylpropanoyl)transferase] S-(3-methylbutanoyl)dihydrolipoyllysine + CO2 (R01702, EC 1.2.4.4). Catalysed by 2-oxoisovalerate dehydrogenase E1 component subunit alpha: pdhA, NAF01_18195; 2-oxoisovalerate dehydrogenase E1 component subunit beta: NAF01_10820, NAF01_18190.
* L-Alanine <=> Pyruvate. L-Alanine + NAD+ + H2O <=> Pyruvate + Ammonia + NADH + H+ (R00396, EC 1.4.1.1). Catalysed by alanine dehydrogenase: ald (NAF01_15095), ald (NAF01_20030), ald (NAF01_21255).
* L-Alanine <=> D-Alanine (R00401, EC 5.1.1.1). Catalysed by alanine racemase: alr (NAF01_01350).
* 2,3-Dihydroxytoluene <=> 2-Hydroxy-6-keto-2,4-heptadienoate. 2,3-Dihydroxytoluene + Oxygen <=> 2-Hydroxy-6-keto-2,4-heptadienoate (R04089, EC 1.13.11.2). Catalysed by catechol 2,3-dioxygenase: NAF01_15250.
* Formate <=> CO2. Formate + NAD+ <=> H+ + CO2 + NADH (R00519, EC 1.17.1.9). Catalysed by formate dehydrogenase major subunit: fdhF (NAF01_12845), fdhF (NAF01_16050).
* L-Citrulline <=> L-Arginine. L-Arginine + H2O <=> L-Citrulline + Ammonia (R00552, EC 3.5.3.6). Catalysed by arginine deiminase: arcA (NAF01_10875).
* N(omega)-Hydroxyarginine <=> Nitric oxide. 2 N(omega)-Hydroxyarginine + Reduced flavodoxin + 2 Oxygen <=> 2 L-Citrulline + 2 Nitric oxide + Oxidized flavodoxin + 2 H2O (R11713, EC 1.14.14.47). Catalysed by nitric-oxide synthase, bacterial: NAF01_10420.
* 4-Guanidinobutanamide <=> 4-Guanidinobutanoate. 4-Guanidinobutanamide + H2O <=> 4-Guanidinobutanoate + Ammonia (R03180, EC 3.5.1.4). Catalysed by amidase: NAF01_04885, NAF01_13705.
* D-Arginine <=> 5-Guanidino-2-oxopentanoate. D-Arginine + 2-Oxo acid <=> 5-Guanidino-2-oxopentanoate + D-Amino acid (R02924, EC 2.6.1.21). Catalysed by D-alanine transaminase: dat.
* L-Arginine <=> N(omega)-Hydroxyarginine. 2 L-Arginine + 2 Reduced flavodoxin + 2 Oxygen <=> 2 N(omega)-Hydroxyarginine + 2 Oxidized flavodoxin + 2 H2O (R11712, EC 1.14.14.47). Catalysed by nitric-oxide synthase, bacterial: NAF01_10420.
* L-Citrulline <=> L-Arginine. 2 L-Arginine + 3 Reduced flavodoxin + 4 Oxygen <=> 2 L-Citrulline + 2 Nitric oxide + 3 Oxidized flavodoxin + 4 H2O (R11711, EC 1.14.14.47). Catalysed by nitric-oxide synthase, bacterial: NAF01_10420.
* Indole <=> L-Tryptophan. L-Serine + Indole <=> L-Tryptophan + H2O (R00674, EC 4.2.1.20). Catalysed by tryptophan synthase alpha chain: trpA; tryptophan synthase beta chain: trpB.
* Pyridoxamine phosphate <=> Pyridoxamine. ATP + Pyridoxamine <=> ADP + Pyridoxamine phosphate (R02493, EC 2.7.1.35). Catalysed by pyridoxine kinase: pdxK.
* D-Glucono-1,5-lactone <=> beta-D-Glucose. beta-D-Glucose + NAD+ <=> D-Glucono-1,5-lactone + NADH + H+ (R01520, EC 1.1.1.47). Catalysed by glucose 1-dehydrogenase: NAF01_10160.
* D-Glucono-1,5-lactone <=> beta-D-Glucose. beta-D-Glucose + NADP+ <=> D-Glucono-1,5-lactone + NADPH + H+ (R01521, EC 1.1.1.47). Catalysed by glucose 1-dehydrogenase: NAF01_10160.
* D-Gluconic acid <=> 6-Phospho-D-gluconate. ATP + D-Gluconic acid <=> ADP + 6-Phospho-D-gluconate (R01737, EC 2.7.1.12). Catalysed by gluconokinase: gntK (NAF01_24510).
* O-Phospho-L-serine <=> L-Cysteine. O-Phospho-L-serine + Hydrogen sulfide <=> L-Cysteine + Orthophosphate (R07274, EC 2.5.1.47). Catalysed by cysteine synthase: cysK.
* Thiamine <=> 5-(2-Hydroxyethyl)-4-methylthiazole + 4-Amino-5-hydroxymethyl-2-methylpyrimidine. Thiamine + H2O <=> 4-Amino-5-hydroxymethyl-2-methylpyrimidine + 5-(2-Hydroxyethyl)-4-methylthiazole + H+ (R02133, EC 3.5.99.2). Catalysed by thiaminase (transcriptional activator TenA): tenA (NAF01_02265).
* 4-Amino-5-aminomethyl-2-methylpyrimidine <=> 4-Amino-5-hydroxymethyl-2-methylpyrimidine. 4-Amino-5-aminomethyl-2-methylpyrimidine + H2O <=> 4-Amino-5-hydroxymethyl-2-methylpyrimidine + Ammonia (R09993, EC 3.5.99.2). Catalysed by thiaminase (transcriptional activator TenA): tenA.
* Tryptamine <=> Indole-3-acetaldehyde. Tryptamine + H2O + Oxygen <=> Indole-3-acetaldehyde + Ammonia + Hydrogen peroxide (R02173, EC 1.4.3.4). Catalysed by monoamine oxidase: NAF01_15125.
* Thymine <=> Thymidine. Thymidine + Orthophosphate <=> Thymine + 2-Deoxy-D-ribose 1-phosphate (R01570, EC 2.4.2.2). Catalysed by pyrimidine-nucleoside phosphorylase: NAF01_17935.
* Thymidine <=> dTMP. ATP + Thymidine <=> ADP + dTMP (R01567, EC 2.7.1.21). Catalysed by thymidine kinase: NAF01_23940.
* dTTP <=> dTMP. dTTP + H2O <=> dTMP + Diphosphate (R11323, EC 3.6.1.-). Catalysed by nucleoside triphosphate pyrophosphatase: NAF01_19480.
* Thymidine <=> dTMP. dTMP + H2O <=> Thymidine + Orthophosphate (R01569, EC 3.1.3.5). Catalysed by 5'-nucleotidase: NAF01_02685; 2',3'-cyclic-nucleotide 2'-phosphodiesterase / 3'-nucleotidase / 5'-nucleotidase: NAF01_04870, NAF01_22975.
* 7,8-Diaminononanoate <=> 8-Amino-7-(carboxyamino)nonanoate. 7,8-Diaminononanoate + CO2 <=> 8-Amino-7-(carboxyamino)nonanoate (R12933, EC 6.3.3.3). Catalysed by dethiobiotin synthetase: bioD.
* 3-Hydroxypimeloyl-CoA <=> 3-Oxopimeloyl-CoA. 3-Hydroxypimeloyl-CoA + NAD+ <=> 3-Oxopimeloyl-CoA + NADH + H+ (R05305, EC 1.1.1.35). Catalysed by 3-hydroxyacyl-CoA dehydrogenase: NAF01_21625.
* 3-Oxopimeloyl-CoA <=> Glutaryl-CoA. 3-Oxopimeloyl-CoA + CoA <=> Glutaryl-CoA + Acetyl-CoA (R05586, EC 2.3.1.16). Catalysed by acetyl-CoA acyltransferase: NAF01_15945, NAF01_21620.
* Biotin <=> Biotinyl-5'-AMP. ATP + Biotin <=> Diphosphate + Biotinyl-5'-AMP (R01074, EC 6.3.4.15). Catalysed by BirA family transcriptional regulator, biotin operon repressor / biotin---[acetyl-CoA-carboxylase] ligase: NAF01_17440.
* Biotinyl-5'-AMP <=> Holo-[carboxylase]. Biotinyl-5'-AMP + Apo-[carboxylase] <=> AMP + Holo-[carboxylase] (R05145, EC 6.3.4.15). Catalysed by BirA family transcriptional regulator, biotin operon repressor / biotin---[acetyl-CoA-carboxylase] ligase: NAF01_17440.
* Allantoate <=> (S)-Ureidoglycine. Allantoate + H2O <=> (S)-Ureidoglycine + Ammonia + CO2 (R02423, EC 3.5.3.9). Catalysed by allantoate deiminase: NAF01_03270, NAF01_04490, allC (NAF01_05530).
* (S)-Ureidoglycine <=> (S)-Ureidoglycolate. (S)-Ureidoglycine + H2O <=> (S)-Ureidoglycolate + Ammonia (R05554, EC 3.5.3.26). Catalysed by (S)-ureidoglycine aminohydrolase: allE (NAF01_05535).
* HCO3- <=> CO2. HCO3- + H+ <=> CO2 + H2O (R10092, EC 4.2.1.1). Catalysed by carbonic anhydrase: NAF01_20580.
* Starch <=> Dextrin. Starch <=> Dextrin + Maltose (R02112, EC 3.2.1.133). Catalysed by cyclomaltodextrinase / maltogenic alpha-amylase / neopullulanase: NAF01_06970.
* Cyclomaltodextrin <=> Maltodextrin. Cyclomaltodextrin + H2O <=> Maltodextrin (R03122, EC 3.2.1.54). Catalysed by cyclomaltodextrinase / maltogenic alpha-amylase / neopullulanase: NAF01_06970.
* Maltodextrin <=> Maltose. Maltodextrin + H2O <=> Maltose (R11262, EC 3.2.1.133). Catalysed by cyclomaltodextrinase / maltogenic alpha-amylase / neopullulanase: NAF01_06970.
* Maltose <=> D-Glucose. Maltose + H2O <=> 2 D-Glucose (R00028, EC 3.2.1.20). Catalysed by alpha-glucosidase: NAF01_24320.
* S-Adenosyl-L-homocysteine <=> S-Inosyl-L-homocysteine. S-Adenosyl-L-homocysteine + H2O <=> S-Inosyl-L-homocysteine + Ammonia (R00193, EC 3.5.4.28). Catalysed by 5-methylthioadenosine/S-adenosylhomocysteine deaminase: NAF01_11130.
* Tetrahydrobiopterin <=> 4a-Hydroxytetrahydrobiopterin. L-Phenylalanine + Tetrahydrobiopterin + Oxygen <=> L-Tyrosine + 4a-Hydroxytetrahydrobiopterin (R07211, EC 1.14.16.1). Catalysed by phenylalanine-4-hydroxylase: NAF01_02905.
* 4a-Hydroxytetrahydrobiopterin <=> Dihydrobiopterin. 4a-Hydroxytetrahydrobiopterin <=> Dihydrobiopterin + H2O (R04734, EC 4.2.1.96). Catalysed by 4a-hydroxytetrahydrobiopterin dehydratase: NAF01_02900.
* Tetrahydrobiopterin <=> 7,8-Dihydrobiopterin. Tetrahydrobiopterin + NADP+ <=> 7,8-Dihydrobiopterin + NADPH + H+ (R11765, EC 1.5.1.3). Catalysed by dihydrofolate reductase: NAF01_16940.
* N-Acetylneuraminate <=> N-Acetyl-D-mannosamine. N-Acetylneuraminate <=> N-Acetyl-D-mannosamine + Pyruvate (R01811, EC 4.1.3.3). Catalysed by N-acetylneuraminate lyase: NAF01_03410.
* Tyramine <=> 4-Hydroxyphenylacetaldehyde. Tyramine + H2O + Oxygen <=> 4-Hydroxyphenylacetaldehyde + Ammonia + Hydrogen peroxide (R02382, EC 1.4.3.4). Catalysed by monoamine oxidase: NAF01_15125.
* (2R)-3-Sulfolactate <=> Pyruvate. (2R)-3-Sulfolactate <=> Pyruvate + HSO3- (R07633, EC 4.4.1.24). Catalysed by (2R)-sulfolactate sulfo-lyase subunit alpha: NAF01_04365.
* Reduced FMN <=> FMN. Reduced FMN + NADP+ <=> FMN + NADPH + H+ (R05706, EC 1.5.1.38). Catalysed by FMN reductase (NADPH): nfsA (NAF01_06055).
* Reduced FMN <=> Prenylated FMNH2. Dimethylallyl phosphate + Reduced FMN <=> Prenylated FMNH2 + Orthophosphate (R11225, EC 2.5.1.129). Catalysed by flavin prenyltransferase: NAF01_11070.
* S-(Hydroxymethyl)glutathione <=> S-Formylglutathione. S-(Hydroxymethyl)glutathione + NAD+ <=> S-Formylglutathione + NADH + H+ (R06983, EC 1.1.1.284). Catalysed by S-(hydroxymethyl)glutathione dehydrogenase / alcohol dehydrogenase: NAF01_04855, NAF01_11345, NAF01_14180.
* Methylamine <=> N-Methyl-L-glutamate. Methylamine + L-Glutamate <=> Ammonia + N-Methyl-L-glutamate (R01586, EC 2.1.1.21). Catalysed by methylamine---glutamate N-methyltransferase subunit C: NAF01_10430.
* Molybdoenzyme molybdenum cofactor <=> Cytidylyl molybdenum cofactor. Molybdoenzyme molybdenum cofactor + CTP <=> Cytidylyl molybdenum cofactor + Diphosphate (R11582, EC 2.7.7.76). Catalysed by molybdenum cofactor cytidylyltransferase: NAF01_11040, NAF01_14295.
* Dopamine <=> 3,4-Dihydroxyphenylacetaldehyde. Dopamine + H2O + Oxygen <=> 3,4-Dihydroxyphenylacetaldehyde + Ammonia + Hydrogen peroxide (R04300, EC 1.4.3.4). Catalysed by monoamine oxidase: NAF01_15125.
* 3-Methoxytyramine <=> 3-Methoxy-4-hydroxyphenylacetaldehyde. 3-Methoxytyramine + H2O + Oxygen <=> 3-Methoxy-4-hydroxyphenylacetaldehyde + Hydrogen peroxide + Ammonia (R04890, EC 1.4.3.4). Catalysed by monoamine oxidase: NAF01_15125.
* 5-Oxoproline <=> L-Glutamate. ATP + 5-Oxoproline + 2 H2O <=> ADP + Orthophosphate + L-Glutamate (R00251, EC 3.5.2.9). Catalysed by 5-oxoprolinase (ATP-hydrolysing) subunit A: NAF01_11970.
* Propanoate <=> Propanoyl-CoA. ATP + Propanoate + CoA <=> ADP + Orthophosphate + Propanoyl-CoA (R00920, EC 6.2.1.13). Catalysed by acetate---CoA ligase (ADP-forming): NAF01_23120.
* Propanoate <=> Propanoyl-CoA. ATP + Propanoate + CoA <=> AMP + Diphosphate + Propanoyl-CoA (R00925, EC 6.2.1.1). Catalysed by acetyl-CoA synthetase: NAF01_20125, acsA.
* Propanoate <=> Propanoyl phosphate. ATP + Propanoate <=> ADP + Propanoyl phosphate (R01353, EC 2.7.2.1). Catalysed by acetate kinase: NAF01_20075.
* D-Tagatose 6-phosphate <=> D-Tagatose 1,6-bisphosphate. D-Tagatose 6-phosphate + ATP <=> D-Tagatose 1,6-bisphosphate + ADP (R03236, EC 2.7.1.11). Catalysed by 6-phosphofructokinase 1: pfkA.
* D-Tagatose 6-phosphate <=> D-Tagatose 1,6-bisphosphate. CTP + D-Tagatose 6-phosphate <=> CDP + D-Tagatose 1,6-bisphosphate (R03237, EC 2.7.1.11). Catalysed by 6-phosphofructokinase 1: pfkA.
* D-Tagatose 6-phosphate <=> D-Tagatose 1,6-bisphosphate. UTP + D-Tagatose 6-phosphate <=> UDP + D-Tagatose 1,6-bisphosphate (R03238, EC 2.7.1.11). Catalysed by 6-phosphofructokinase 1: pfkA.
* D-Tagatose 6-phosphate <=> D-Tagatose 1,6-bisphosphate. ITP + D-Tagatose 6-phosphate <=> IDP + D-Tagatose 1,6-bisphosphate (R03239, EC 2.7.1.11). Catalysed by 6-phosphofructokinase 1: pfkA.
* myo-Inositol 4-phosphate <=> myo-Inositol. myo-Inositol 4-phosphate + H2O <=> myo-Inositol + Orthophosphate (R01186, EC 3.1.3.25). Catalysed by myo-inositol-1(or 4)-monophosphatase: NAF01_08385.
* 4-Aminobutyraldehyde <=> 4-Aminobutanoate. 4-Aminobutyraldehyde + NADP+ + H2O <=> 4-Aminobutanoate + NADPH + H+ (R01986, EC 1.2.1.3). Catalysed by aldehyde dehydrogenase (NAD+): NAF01_11550, NAF01_12425, NAF01_21970.
* 4-Aminobutyraldehyde <=> 4-Aminobutanoate. 4-Aminobutyraldehyde + NAD+ + H2O <=> 4-Aminobutanoate + NADH + H+ (R02549, EC 1.2.1.3). Catalysed by aldehyde dehydrogenase (NAD+): NAF01_11550, NAF01_12425, NAF01_21970.
* Putrescine <=> N-Acetylputrescine. Acetyl-CoA + Putrescine <=> CoA + N-Acetylputrescine (R01154, EC 2.3.1.57). Catalysed by diamine N-acetyltransferase: NAF01_02850, NAF01_07475, NAF01_15635, NAF01_24575.
* 5-Hydroxy-N-formylkynurenine <=> 5-Hydroxykynurenine. 5-Hydroxy-N-formylkynurenine + H2O <=> 5-Hydroxykynurenine + Formate (R04911, EC 3.5.1.9). Catalysed by arylformamidase: kynB.
* L-Noradrenaline <=> 3,4-Dihydroxymandelaldehyde. L-Noradrenaline + H2O + Oxygen <=> 3,4-Dihydroxymandelaldehyde + Ammonia + Hydrogen peroxide (R02532, EC 1.4.3.4). Catalysed by monoamine oxidase: NAF01_15125.
* 3,4-Dihydroxymandelaldehyde <=> L-Adrenaline. L-Adrenaline + H2O + Oxygen <=> 3,4-Dihydroxymandelaldehyde + Methylamine + Hydrogen peroxide (R02919, EC 1.4.3.4). Catalysed by monoamine oxidase: NAF01_15125.
* L-Metanephrine <=> 3-Methoxy-4-hydroxyphenylglycolaldehyde. L-Metanephrine + H2O + Oxygen <=> 3-Methoxy-4-hydroxyphenylglycolaldehyde + Hydrogen peroxide + Methylamine (R04894, EC 1.4.3.4). Catalysed by monoamine oxidase: NAF01_15125.
* 3,4-Dihydroxymandelaldehyde <=> 3,4-Dihydroxyphenylethyleneglycol. 3,4-Dihydroxyphenylethyleneglycol + NAD+ <=> 3,4-Dihydroxymandelaldehyde + NADH + H+ (R04880, EC 1.1.1.1). Catalysed by S-(hydroxymethyl)glutathione dehydrogenase / alcohol dehydrogenase: NAF01_04855, NAF01_11345, NAF01_14180.
* L-Normetanephrine <=> 3-Methoxy-4-hydroxyphenylglycolaldehyde. L-Normetanephrine + H2O + Oxygen <=> 3-Methoxy-4-hydroxyphenylglycolaldehyde + Ammonia + Hydrogen peroxide (R04893, EC 1.4.3.4). Catalysed by monoamine oxidase: NAF01_15125.
* Creatinine <=> Creatine. Creatinine + H2O <=> Creatine (R01884, EC 3.5.2.10). Catalysed by creatinine amidohydrolase: NAF01_10305.
* Creatinine <=> N-Methylhydantoin. Creatinine + H2O <=> N-Methylhydantoin + Ammonia (R02922, EC 3.5.4.21). Catalysed by cytosine/creatinine deaminase: NAF01_23320.
* L-Glutamate 5-semialdehyde <=> L-Glutamate. L-Glutamate 5-semialdehyde + NAD+ + H2O <=> L-Glutamate + NADH + H+ (R00245, EC 1.2.1.88). Catalysed by 1-pyrroline-5-carboxylate dehydrogenase: pruA.
* 3'-Phosphoadenylyl sulfate <=> Adenylyl sulfate. 3'-Phosphoadenylyl sulfate + H2O <=> Adenylyl sulfate + Orthophosphate (R00508, EC 3.1.3.7). Catalysed by bifunctional oligoribonuclease and PAP phosphatase NrnA: NAF01_20000.
* Galactitol <=> Galactitol 1-phosphate. Galactitol + Protein N(pi)-phospho-L-histidine <=> Galactitol 1-phosphate + Protein histidine (R05570, EC 2.7.1.200). Catalysed by galactitol PTS system EIIA component: NAF01_23245; galactitol PTS system EIIB component: NAF01_23260; galactitol PTS system EIIC component: NAF01_23250.
* Raffinose <=> Melibiose. Raffinose + H2O <=> Melibiose + D-Fructose (R02410, EC 3.2.1.26). Catalysed by beta-fructofuranosidase: NAF01_14395.
* Stachyose <=> D-Gal alpha 1->6D-Gal alpha 1->6D-Glucose. Stachyose + H2O <=> D-Gal alpha 1->6D-Gal alpha 1->6D-Glucose + D-Fructose (R03635, EC 3.2.1.26). Catalysed by beta-fructofuranosidase: NAF01_14395.
* sn-Glycerol 3-phosphate <=> Glycerone phosphate. sn-Glycerol 3-phosphate + NAD+ <=> Glycerone phosphate + NADH + H+ (R00842, EC 1.1.1.94). Catalysed by glycerol-3-phosphate dehydrogenase (NAD(P)+): NAF01_17615.
* sn-Glycerol 3-phosphate <=> Glycerone phosphate. sn-Glycerol 3-phosphate + NADP+ <=> Glycerone phosphate + NADPH + H+ (R00844, EC 1.1.1.94). Catalysed by glycerol-3-phosphate dehydrogenase (NAD(P)+): NAF01_17615.
* sn-Glycerol 3-phosphate <=> Glycerol. ATP + Glycerol <=> ADP + sn-Glycerol 3-phosphate (R00847, EC 2.7.1.30). Catalysed by glycerol kinase: glpK (NAF01_16500).
* sn-Glycerol 3-phosphate <=> Glycerone phosphate. sn-Glycerol 3-phosphate + FAD <=> Glycerone phosphate + FADH2 (R00848, EC 1.1.5.3). Catalysed by glycerol-3-phosphate dehydrogenase: NAF01_16495.
* sn-Glycerol 3-phosphate <=> 1-Acyl-sn-glycerol 3-phosphate. Acyl phosphate + sn-Glycerol 3-phosphate <=> 1-Acyl-sn-glycerol 3-phosphate + Orthophosphate (R12241, EC 2.3.1.275). Catalysed by acyl phosphate:glycerol-3-phosphate acyltransferase: plsY (NAF01_01965), plsY (NAF01_10990), NAF01_13325.
* 1,2-Diacyl-sn-glycerol <=> Phosphatidate. ATP + 1,2-Diacyl-sn-glycerol <=> ADP + Phosphatidate (R02240, EC 2.7.1.107). Catalysed by diacylglycerol kinase (ATP): NAF01_01985.
* 1,2-Diacyl-sn-glycerol <=> 3-D-Glucosyl-1,2-diacylglycerol. UDP-glucose + 1,2-Diacyl-sn-glycerol <=> UDP + 3-D-Glucosyl-1,2-diacylglycerol (R02689, EC 2.4.1.315). Catalysed by processive 1,2-diacylglycerol beta-glucosyltransferase: NAF01_02285.
* 3-D-Glucosyl-1,2-diacylglycerol <=> Diglucosyldiacylglycerol. 3-D-Glucosyl-1,2-diacylglycerol + UDP-glucose <=> Diglucosyldiacylglycerol + UDP (R04377, EC 2.4.1.315). Catalysed by processive 1,2-diacylglycerol beta-glucosyltransferase: NAF01_02285.
* Diglucosyldiacylglycerol <=> Glycerophosphoglycoglycerolipid. Phosphatidylglycerol + Diglucosyldiacylglycerol <=> 1,2-Diacyl-sn-glycerol + Glycerophosphoglycoglycerolipid (R05081, EC 2.7.8.20). Catalysed by lipoteichoic acid synthase: NAF01_10380, NAF01_10625, NAF01_13315, NAF01_22665.
* alpha-Kojibiosyldiacylglycerol <=> Glycerophosphoglycoglycerolipid. Phosphatidylglycerol + alpha-Kojibiosyldiacylglycerol <=> 1,2-Diacyl-sn-glycerol + Glycerophosphoglycoglycerolipid (R10849, EC 2.7.8.20). Catalysed by lipoteichoic acid synthase: NAF01_10380, NAF01_10625, NAF01_13315, NAF01_22665.
* N-Acetyl-D-glucosamine 6-phosphate <=> D-Glucosamine 6-phosphate. N-Acetyl-D-glucosamine 6-phosphate + H2O <=> D-Glucosamine 6-phosphate + Acetate (R02059, EC 3.5.1.25). Catalysed by N-acetylglucosamine-6-phosphate deacetylase: nagA (NAF01_03115), nagA (NAF01_22095).
* N-Acetyl-D-glucosamine 6-phosphate <=> N-Acetyl-D-mannosamine 6-phosphate (R02087, EC 5.1.3.9). Catalysed by N-acylglucosamine-6-phosphate 2-epimerase: NAF01_03125, NAF01_03405.
* N-Acetyl-D-glucosamine 6-phosphate <=> N-Acetylmuramic acid 6-phosphate. (R)-Lactate + N-Acetyl-D-glucosamine 6-phosphate <=> N-Acetylmuramic acid 6-phosphate + H2O (R08555, EC 4.2.1.126). Catalysed by N-acetylmuramic acid 6-phosphate etherase: murQ (NAF01_22090).
* 3-(Methylthio)propanoate <=> 1,2-Dihydroxy-5-(methylthio)pent-1-en-3-one. 1,2-Dihydroxy-5-(methylthio)pent-1-en-3-one + Oxygen <=> 3-(Methylthio)propanoate + Formate + CO (R07363, EC 1.13.11.53). Catalysed by 1,2-dihydroxy-3-keto-5-methylthiopentene dioxygenase: NAF01_07965.
* 4-Deoxy-L-threo-hex-4-enopyranuronate <=> 5-Dehydro-4-deoxy-D-glucuronate (R13196, EC 4.2.99.25). Catalysed by unsaturated pyranuronate lyase: NAF01_02080.
* Ethanolamine <=> Acetaldehyde. Ethanolamine <=> Acetaldehyde + Ammonia (R00749, EC 4.3.1.7). Catalysed by ethanolamine ammonia-lyase large subunit: NAF01_12700, NAF01_12740; ethanolamine ammonia-lyase small subunit: eutC (NAF01_12695), eutC (NAF01_12735); ethanolamine utilization protein EutA: NAF01_12705.
* CDP-diacylglycerol <=> Phosphatidylglycerophosphate. CDP-diacylglycerol + sn-Glycerol 3-phosphate <=> CMP + Phosphatidylglycerophosphate (R01801, EC 2.7.8.5). Catalysed by CDP-diacylglycerol---glycerol-3-phosphate 3-phosphatidyltransferase: pgsA (NAF01_09570).
* Phosphatidylglycerophosphate <=> Phosphatidylglycerol. Phosphatidylglycerophosphate + H2O <=> Phosphatidylglycerol + Orthophosphate (R02029, EC 3.1.3.27). Catalysed by phosphatidylglycerophosphatase B: NAF01_16515.
* Cardiolipin <=> Phosphatidylglycerol. 2 Phosphatidylglycerol <=> Cardiolipin + Glycerol (R07390, EC 2.7.8.-). Catalysed by cardiolipin synthase A/B: cls (NAF01_05070), NAF01_07845, cls (NAF01_20565), cls (NAF01_24040).
* D-Glucose 6-phosphate <=> D-Glucose. ATP + D-Glucose <=> ADP + D-Glucose 6-phosphate (R00299, EC 2.7.1.2). Catalysed by glucokinase: NAF01_18535.
* D-Glucose 6-phosphate <=> D-Fructose 6-phosphate (R00771, EC 5.3.1.9). Catalysed by glucose-6-phosphate isomerase: NAF01_21070.
* D-Ornithine <=> 5-Amino-2-oxopentanoic acid. D-Ornithine + 2-Oxo acid <=> 5-Amino-2-oxopentanoic acid + D-Amino acid (R02459, EC 2.6.1.21). Catalysed by D-alanine transaminase: dat.
* Glutathione <=> Cys-Gly. Glutathione + H2O <=> Cys-Gly + L-Glutamate (R00494, EC 3.4.19.13). Catalysed by gamma-glutamyltranspeptidase / glutathione hydrolase: ggt (NAF01_05045), ggt (NAF01_05360), ggt (NAF01_13835), NAF01_22450.
* Cys-Gly <=> Glycine + L-Cysteine. Cys-Gly + H2O <=> L-Cysteine + Glycine (R00899, EC 3.4.11.1). Catalysed by leucyl aminopeptidase: NAF01_21310.
* Glutathione <=> (5-L-Glutamyl)-L-amino acid. Glutathione + L-Amino acid <=> Cys-Gly + (5-L-Glutamyl)-L-amino acid (R01262, EC 2.3.2.2). Catalysed by gamma-glutamyltranspeptidase / glutathione hydrolase: ggt, NAF01_22450.
* R-S-Glutathione <=> R-S-Cysteinylglycine. R-S-Glutathione + H2O <=> R-S-Cysteinylglycine + L-Glutamate (R03916, EC 2.3.2.2). Catalysed by gamma-glutamyltranspeptidase / glutathione hydrolase: ggt, NAF01_22450.
* R-S-Cysteinylglycine <=> S-Substituted L-cysteine. R-S-Cysteinylglycine + H2O <=> S-Substituted L-cysteine + Glycine (R04951, EC 3.4.11.1). Catalysed by leucyl aminopeptidase: NAF01_21310.
* Glutathione disulfide <=> Glutathione. Hydrogen peroxide + 2 Glutathione <=> Glutathione disulfide + 2 H2O (R00274, EC 1.11.1.9). Catalysed by glutathione peroxidase: NAF01_05475.
* L-Fuculose 1-phosphate <=> Glycerone phosphate. L-Fuculose 1-phosphate <=> Glycerone phosphate + (S)-Lactaldehyde (R02262, EC 4.1.2.17). Catalysed by L-fuculose-phosphate aldolase: NAF01_04810.
* (R)-2,3-Dihydroxypropane-1-sulfonate <=> (2R)-3-Sulfolactate. (R)-2,3-Dihydroxypropane-1-sulfonate + 2 NAD+ + H2O <=> (2R)-3-Sulfolactate + 2 NADH + 2 H+ (R09545, EC 1.1.1.308). Catalysed by sulfopropanediol 3-dehydrogenase: hisD (NAF01_23295).
* Nitroalkane <=> Nitrite. Ethylnitronate + Oxygen + Reduced FMN <=> Acetaldehyde + Nitrite + FMN + H2O (R00025, EC 1.13.12.16). Catalysed by nitronate monooxygenase: NAF01_01940, NAF01_03385.
* (R)-Malate <=> Pyruvate. (R)-Malate + NAD+ <=> Pyruvate + CO2 + NADH + H+ (R00215, EC 1.1.1.83). Catalysed by tartrate dehydrogenase/decarboxylase / D-malate dehydrogenase: NAF01_03065, NAF01_23055.
* 4-Hydroxy-2-oxoglutarate <=> Glyoxylate. 4-Hydroxy-2-oxoglutarate <=> Pyruvate + Glyoxylate (R00470, EC 4.1.3.42). Catalysed by 2-dehydro-3-deoxyphosphogluconate aldolase / (4S)-4-hydroxy-2-oxoglutarate aldolase: NAF01_02060, NAF01_22320.
* L-Asparagine <=> L-Aspartate. L-Asparagine + H2O <=> L-Aspartate + Ammonia (R00485, EC 3.5.1.1). Catalysed by L-asparaginase: NAF01_17690.
* L-Asparagine <=> L-Aspartate. ATP + L-Aspartate + L-Glutamine + H2O <=> AMP + Diphosphate + L-Asparagine + L-Glutamate (R00578, EC 6.3.5.4). Catalysed by asparagine synthase (glutamine-hydrolysing): asnB (NAF01_06960), asnB (NAF01_20490), NAF01_21005.
* ITP <=> IDP. ITP + H2O <=> IDP + Orthophosphate (R00719, EC 3.6.1.73). Catalysed by inosine/xanthosine triphosphatase: NAF01_20300.
* ITP <=> IMP. ITP + H2O <=> IMP + Diphosphate (R00720, EC 3.6.1.66). Catalysed by XTP/dITP diphosphohydrolase: NAF01_19650.
* ITP <=> IDP. ATP + IDP <=> ADP + ITP (R00722, EC 2.7.4.6). Catalysed by nucleoside-diphosphate kinase: ndk.
* Ethanol <=> Acetaldehyde. Ethanol + NADP+ <=> Acetaldehyde + NADPH + H+ (R00746, EC 1.1.1.2). Catalysed by alcohol dehydrogenase (NADP+): NAF01_03460.
* Ethanol <=> Acetaldehyde. Ethanol + NAD+ <=> Acetaldehyde + NADH + H+ (R00754, EC 1.1.1.1). Catalysed by S-(hydroxymethyl)glutathione dehydrogenase / alcohol dehydrogenase: NAF01_04855, NAF01_11345, NAF01_14180.
* ADP-ribose <=> D-Ribose 5-phosphate. ADP-ribose + H2O <=> AMP + D-Ribose 5-phosphate (R01054, EC 3.6.1.13, 3.6.1.-). Catalysed by ADP-ribose diphosphatase: NAF01_17980, NAF01_22775.
* Butanal <=> Butanoyl-CoA. Butanal + CoA + NAD+ <=> Butanoyl-CoA + NADH + H+ (R01172, EC 1.2.1.10). Catalysed by acetaldehyde dehydrogenase (acetylating): NAF01_12685.
* Butanoylphosphate <=> Butanoyl-CoA. Butanoyl-CoA + Orthophosphate <=> CoA + Butanoylphosphate (R01174, EC 2.3.1.19). Catalysed by phosphate butyryltransferase: yqiS (NAF01_18215).
* O-Acetyl-L-homoserine <=> L-Homocysteine. O-Acetyl-L-homoserine + Hydrogen sulfide <=> L-Homocysteine + Acetate (R01287, EC 2.5.1.49). Catalysed by O-acetylhomoserine (thiol)-lyase: NAF01_21575.
* 2-Oxosuccinamate <=> Oxaloacetate. 2-Oxosuccinamate + H2O <=> Oxaloacetate + Ammonia (R00348, EC 3.5.1.3). Catalysed by omega-amidase: NAF01_07940.
* Acyl-[acyl-carrier protein] <=> trans-2,3-Dehydroacyl-[acyl-carrier protein]. Acyl-[acyl-carrier protein] + NADP+ <=> trans-2,3-Dehydroacyl-[acyl-carrier protein] + NADPH + H+ (R01404, EC 1.3.1.10, 1.3.1.104). Catalysed by enoyl-[acyl-carrier protein] reductase I: fabI; enoyl-[acyl-carrier protein] reductase III: fabL.
* 5-Methylcytosine <=> Thymine. 5-Methylcytosine + H2O <=> Thymine + Ammonia (R01411, EC 3.5.4.1). Catalysed by cytosine/creatinine deaminase: NAF01_23320.
* 2-Dehydro-3-deoxy-D-xylonate <=> Pyruvate. 2-Dehydro-3-deoxy-D-xylonate <=> Pyruvate + Glycolaldehyde (R01782, EC 4.1.2.28). Catalysed by 2-dehydro-3-deoxy-D-pentonate aldolase: NAF01_22345.
* 2-Dehydro-3-deoxy-D-xylonate <=> 2,5-Dioxopentanoate. 2-Dehydro-3-deoxy-D-xylonate <=> 2,5-Dioxopentanoate + H2O (R09186, EC 4.2.1.141). Catalysed by 2-dehydro-3-deoxy-D-arabinonate dehydratase: NAF01_22370.
* D-Xylose <=> D-Xylulose (R01432, EC 5.3.1.5). Catalysed by xylose isomerase: xylA.
* Cob(I)alamin <=> Cobamide coenzyme. ATP + Cob(I)alamin <=> Triphosphate + Cobamide coenzyme (R01492, EC 2.5.1.17). Catalysed by cob(I)alamin adenosyltransferase: NAF01_01260, NAF01_05865; cob(I)alamin adenosyltransferase: NAF01_13925.
* Deoxycytidine <=> dCMP. dCMP + H2O <=> Deoxycytidine + Orthophosphate (R01664, EC 3.1.3.5). Catalysed by 5'-nucleotidase: NAF01_02685; 2',3'-cyclic-nucleotide 2'-phosphodiesterase / 3'-nucleotidase / 5'-nucleotidase: NAF01_04870, NAF01_22975.
* Deoxycytidine <=> dCMP. ATP + Deoxycytidine <=> ADP + dCMP (R01666, EC 2.7.1.74). Catalysed by deoxyadenosine/deoxycytidine kinase: NAF01_00105.
* Butanoylphosphate <=> Butanoic acid. ATP + Butanoic acid <=> ADP + Butanoylphosphate (R01688, EC 2.7.2.7). Catalysed by butyrate kinase: buk (NAF01_18205).
